A KEGG organism pathway
Organism: Streptococcus pneumoniae 70585 (serotype 5) (Prokaryotes > Bacteria > Bacilli > Streptococcus)
Genes are placed on KEGG's reference pathway by orthology. The organism may not use every step.

## Reaction sequence 1 (genes listed for only part of it)
(1) GTP => Formamidopyrimidine nucleoside triphosphate. GTP + H2O <=> Formamidopyrimidine nucleoside triphosphate (R00428, EC 3.5.4.16). Catalysed by GTP cyclohydrolase IA: folE (SP70585_0350).
(2) Formamidopyrimidine nucleoside triphosphate => 2,5-Diaminopyrimidine nucleoside triphosphate. Formamidopyrimidine nucleoside triphosphate + H2O <=> 2,5-Diaminopyrimidine nucleoside triphosphate + Formate (R05046, EC 3.5.4.16). Catalysed by GTP cyclohydrolase IA: folE.
(3) 2,5-Diaminopyrimidine nucleoside triphosphate <=> 2,5-Diamino-6-(5'-triphosphoryl-3',4'-trihydroxy-2'-oxopentyl)-amino-4-oxopyrimidine (R05048, EC 3.5.4.16). Catalysed by GTP cyclohydrolase IA: folE.
(4) 2,5-Diamino-6-(5'-triphosphoryl-3',4'-trihydroxy-2'-oxopentyl)-amino-4-oxopyrimidine => 7,8-Dihydroneopterin 3'-triphosphate. 7,8-Dihydroneopterin 3'-triphosphate + H2O <=> 2,5-Diamino-6-(5'-triphosphoryl-3',4'-trihydroxy-2'-oxopentyl)-amino-4-oxopyrimidine (R04639, EC 3.5.4.16). Catalysed by GTP cyclohydrolase IA: folE.
(5) 7,8-Dihydroneopterin 3'-triphosphate => Dihydroneopterin phosphate. Reaction R04638. No gene is listed for this step.
(6) Dihydroneopterin phosphate => 7,8-Dihydroneopterin. Reaction R04621. No gene is listed for this step.
(7) 7,8-Dihydroneopterin => 6-(Hydroxymethyl)-7,8-dihydropterin. 7,8-Dihydroneopterin <=> Glycolaldehyde + 6-(Hydroxymethyl)-7,8-dihydropterin (R03504, EC 4.1.2.25). Catalysed by dihydroneopterin aldolase / 2-amino-4-hydroxy-6-hydroxymethyldihydropteridine diphosphokinase: SP70585_0351.
(8) 6-(Hydroxymethyl)-7,8-dihydropterin => 6-Hydroxymethyl-7,8-dihydropterin diphosphate. ATP + 6-(Hydroxymethyl)-7,8-dihydropterin <=> AMP + 6-Hydroxymethyl-7,8-dihydropterin diphosphate (R03503, EC 2.7.6.3). Catalysed by dihydroneopterin aldolase / 2-amino-4-hydroxy-6-hydroxymethyldihydropteridine diphosphokinase: SP70585_0351.
(9) From the product of step 7: 6-(Hydroxymethyl)-7,8-dihydropterin => Dihydropteroate. 6-(Hydroxymethyl)-7,8-dihydropterin + 4-Aminobenzoate <=> Dihydropteroate + H2O (R03066, EC 2.5.1.15). Catalysed by dihydropteroate synthase: folP (SP70585_0348).
(10) From the product of step 8: 6-Hydroxymethyl-7,8-dihydropterin diphosphate => Dihydropteroate. 6-Hydroxymethyl-7,8-dihydropterin diphosphate + 4-Aminobenzoate <=> Diphosphate + Dihydropteroate (R03067, EC 2.5.1.15). Catalysed by dihydropteroate synthase: folP.
(11) Dihydropteroate => Dihydrofolate. ATP + Dihydropteroate + L-Glutamate <=> ADP + Orthophosphate + Dihydrofolate (R02237, EC 6.3.2.12, 6.3.2.17). Catalysed by dihydrofolate synthase / folylpolyglutamate synthase: SP70585_0255, SP70585_0349.
(12) Dihydrofolate <=> Tetrahydrofolate. Tetrahydrofolate + NAD+ <=> Dihydrofolate + NADH + H+ (R00936, EC 1.5.1.3). Catalysed by dihydrofolate reductase: folA (SP70585_1612). Alternatively: Tetrahydrofolate + NADP+ <=> Dihydrofolate + NADPH + H+ (R00939, EC 1.5.1.3). Catalysed by dihydrofolate reductase: folA.

## Further reactions
  GTP => 2,5-Diamino-6-(5-phospho-D-ribosylamino)pyrimidin-4(3H)-one. GTP + 4 H2O <=> Formate + 2,5-Diamino-6-(5-phospho-D-ribosylamino)pyrimidin-4(3H)-one + 2 Orthophosphate (R00425, EC 3.5.4.25). Catalysed by 3,4-dihydroxy 2-butanone 4-phosphate synthase / GTP cyclohydrolase II: SP70585_0239.
  7-Cyano-7-carbaguanine => 7-Aminomethyl-7-carbaguanine. 7-Aminomethyl-7-carbaguanine + 2 NADP+ <=> 7-Cyano-7-carbaguanine + 2 NADPH + 2 H+ (R07605, EC 1.7.1.13). Catalysed by 7-cyano-7-deazaguanine reductase: SP70585_1822.
  Dihydrofolate <=> Folate. Dihydrofolate + NAD+ <=> Folate + NADH + H+ (R02235, EC 1.5.1.3). Catalysed by dihydrofolate reductase: folA.
  Folate => Tetrahydrofolate. Tetrahydrofolate + 2 NAD+ <=> Folate + 2 NADH + 2 H+ (R00937, EC 1.5.1.3). Catalysed by dihydrofolate reductase: folA.
  Tetrahydrofolate <=> THF-L-glutamate. ATP + Tetrahydrofolate + L-Glutamate <=> ADP + Orthophosphate + THF-L-glutamate (R00942, EC 6.3.2.17). Catalysed by dihydrofolate synthase / folylpolyglutamate synthase: SP70585_0255, SP70585_0349.
  Folate => Tetrahydrofolate. Tetrahydrofolate + 2 NADP+ <=> Folate + 2 NADPH + 2 H+ (R00940, EC 1.5.1.3). Catalysed by dihydrofolate reductase: folA.
  Dihydrofolate <=> Folate. Dihydrofolate + NADP+ <=> Folate + NADPH + H+ (R02236, EC 1.5.1.3). Catalysed by dihydrofolate reductase: folA.
  7,8-Dihydrobiopterin => Tetrahydrobiopterin. Tetrahydrobiopterin + NADP+ <=> 7,8-Dihydrobiopterin + NADPH + H+ (R11765, EC 1.5.1.3). Catalysed by dihydrofolate reductase: folA.
  Chorismate => 4-Amino-4-deoxychorismate. Chorismate + L-Glutamine <=> 4-Amino-4-deoxychorismate + L-Glutamate (R01716, EC 2.6.1.85). Catalysed by para-aminobenzoate synthetase / 4-amino-4-deoxychorismate lyase: SP70585_0724.
  4-Amino-4-deoxychorismate => 4-Aminobenzoate. 4-Amino-4-deoxychorismate <=> 4-Aminobenzoate + Pyruvate (R05553, EC 4.1.3.38). Catalysed by para-aminobenzoate synthetase / 4-amino-4-deoxychorismate lyase: SP70585_0724.
  THF-polyglutamate <=> THF-polyglutamate. ATP + THF-polyglutamate(n) + L-Glutamate <=> ADP + Orthophosphate + THF-polyglutamate(n+1) (R04241, EC 6.3.2.17). Catalysed by dihydrofolate synthase / folylpolyglutamate synthase: SP70585_0255, SP70585_0349.

Name of this pathway: Folate biosynthesis - Streptococcus pneumoniae 70585 (serotype 5)
KEGG pathway snm00790
Class: Metabolism > Metabolism of cofactors and vitamins
